SRR9220019.asm1 (Gibbons-Lab/2021_microbiome_course_data): Alternate Carbon and Nitrogen source, Amines and Polyamines Metabolism
Organism: an organism or community that the file does not name
20 reactions and 13 genes.
The model file names no subsystems; reactions are grouped by the subsystem or pathway that their identifiers have in BiGG, VMH, KEGG or MetaCyc, so a group may be only a fragment of its pathway.

1. Betaine-aldehyde dehydrogenase, EC 1.2.1.8
   Betaine aldehyde + H2O + NADP+ -> Glycine betaine + 2 H+ + NADPH  (cytosol)
   Genes: k141_100_29
   Rhea 30067, 30068; KEGG R02566; MetaNetX MNXR96238

2. Glycine betaine demethylase
   Glycine betaine + H2O + O2 -> N,N-Dimethylglycine + Formaldehyde + Hydrogen peroxide  (cytosol)
   Genes: k141_76_46

3. Dimethylglycine dehydrogenase
   N,N-Dimethylglycine + H2O + NAD+ <-> Formaldehyde + H+ + NADH + Sarcosine  (cytosol)
   Genes: k141_19_68 and k141_37_170

4. Sarcosine oxidase  tetrahydrofolate dependent
   O2 + Sarcosine + 5,6,7,8-Tetrahydrofolate -> Glycine + Hydrogen peroxide + 5,10-Methylenetetrahydrofolate  (cytosol)
   Genes: k141_29_48

5. Creatinase
   Creatine cytosol + H2O -> Sarcosine + Urea  (cytosol)
   Genes: k141_76_248

6. Carnitine 3 dehydrogenase
   L-Carnitine + NAD+ -> 3 dehydrocarnitine + H+ + NADH  (cytosol)

7. 3 oxoacid CoA transferase  Succinyl CoA dehydrocarnitine
   3 dehydrocarnitine + Succinyl-CoA -> 3 dehydrocarnitine coenzyme A + Succinate  (cytosol)
   Genes: k141_95_30 and k141_95_31

8. Glycine betaine CoA C acetyltransferase
   CoA + 3 dehydrocarnitine coenzyme A <-> Acetyl-CoA + Glycine betaine coenzyme A  (cytosol)
   Genes: k141_76_326

9. Glycine betaine CoA thioesterase
   Glycine betaine coenzyme A + H2O -> CoA + Glycine betaine + H+  (cytosol)

10. Gamma glutamyl delta amino valeric acid hydrolase
   Gamma glutamyl gamma delta Aminovalerate acid + H2O -> 5-Aminopentanoate + L-Glutamate  (cytosol)
   Genes: k141_27_136

11. Gamma glutamyl cadaverine synthase
   1,5-Diaminopentane + ATP + L-Glutamate -> ADP + Gamma glutamyl cadaverine synthase + H+ + Phosphate  (cytosol)
   Genes: k141_27_135

12. Gamma glutamyl cadaverine oxidase
   Gamma glutamyl cadaverine synthase + H2O + O2 -> Gamma glutamyl delta Aminopentanal + Hydrogen peroxide + Ammonium  (cytosol)
   Genes: k141_27_139

13. Gamma glutamyl delta aminovalerate dehydrogenase
   Gamma glutamyl delta Aminopentanal + H2O + NAD+ <-> Gamma glutamyl gamma delta Aminovalerate acid + 2 H+ + NADH  (cytosol)
   Genes: k141_27_138

14. Gamma glutamyl diaminopropane synthase
   1 3 Diaminopropane + ATP + L-Glutamate -> ADP + Gamma glutamyl diaminopropane + H+ + Phosphate  (cytosol)
   Genes: k141_27_135

15. Gamma glutamyl diaminopropane oxidase
   Gamma glutamyl diaminopropane + H2O + O2 -> Gamma glutamyl beta Aminopropion aldehyde + Hydrogen peroxide + Ammonium  (cytosol)
   Genes: k141_27_139

16. Gamma glutamyl beta aminopropionate dehydrogenase
   Gamma glutamyl beta Aminopropion aldehyde + H2O + NAD+ <-> Gamma glutamyl gamma beta Aminopropionate + 2 H+ + NADH  (cytosol)
   Genes: k141_27_138

17. Gamma glutamyl beta aminopropionic acid hydrolase
   Gamma glutamyl gamma beta Aminopropionate + H2O -> Beta-Alanine + L-Glutamate  (cytosol)
   Genes: k141_27_136

18. Gamma glutamyl spermidine synthase
   ATP + L-Glutamate + Spermidine -> ADP + Gamma glutamyl spermidine + H+ + Phosphate  (cytosol)
   Genes: k141_27_135

19. Gamma glutamyl spermidine oxidase
   Gamma glutamyl spermidine + H2O + O2 -> 1 3 Diaminopropane + Gamma-glutamyl-gamma-butyraldehyde + Hydrogen peroxide  (cytosol)
   Genes: k141_27_139

20. Gamma glutamyl gamma aminobutyric acid dehydrogenase
   Gamma-glutamyl-gamma-butyraldehyde + H2O + NAD+ <-> Gamma-glutamyl-gamma aminobutyric acid + 2 H+ + NADH  (cytosol)
   Genes: k141_27_138